NAD biosynthesis from 2-amino-3-carboxymuconate semialdehyde in an organism or community that the file does not name
Subsystem of GCF_000154205.1_ASM15420v1_genomic (zimmmermann-kogadeeva-group/GEMsembler), a genome-scale metabolic model of an organism or community that the file does not name. It holds 5 reactions and 3 genes.

- ATP + Nicotinamide ribonucleotide <=> NAD + PPi in the cytosol. ATP:nicotinamide-nucleotide adenylyltransferase (EC 2.7.7.18), encoded by NZ_DS362242.1_34583_34029.
- H+ + PRPP + Quinolinate => CO2 + PPi + Nicotinate ribonucleotide in the cytosol. Nicotinate-nucleotide:pyrophosphate phosphoribosyltransferase (carboxylating) (EC 2.4.2.19), encoded by NZ_DS362249.1_71935_71120.
- ATP + Nicotinate ribonucleotide <=> PPi + Deamido-NAD in the cytosol. ATP:nicotinamide-nucleotide adenylyltransferase (EC 2.7.7.18), encoded by NZ_DS362242.1_34583_34029.
- ATP + NH3 + Deamido-NAD => 2 H+ + NAD + AMP + PPi in the cytosol. deamido-NAD+:ammonia ligase (AMP-forming) (EC 6.3.5.1), encoded by NZ_DS362241.1_37448_35535.
- H2O + ATP + L-Glutamine + Deamido-NAD => 2 H+ + NAD + L-Glutamate + AMP + PPi in the cytosol. Deamido-NAD+:L-glutamine amido-ligase (AMP-forming) (EC 6.3.5.1), encoded by NZ_DS362241.1_37448_35535.